AGORA2 Escherichia coli DEC4D: Flavonoid, isoflavonoid, and polyphenol metabolism
Organism: Escherichia coli DEC4D
24 reactions and 21 genes.

reaction | equation | compartment | EC | gene rule | PMID
S-Adenosyl-L-methionine:zymosterol C-methyltransferase | S-Adenosyl-L-methionine + zymosterol <-> S-Adenosyl-L-homocysteine + Fecosterol + H+ | cytosol | - | BC60_RS08795 or WP_000816232.1 | -
S-Adenosyl-L-methionine: Cycloartenol Methyltransferase | S-Adenosyl-L-methionine + Cycloartenol <-> 24-Methylenecycloartanol + S-Adenosyl-L-homocysteine + H+ | cytosol | - | BC60_RS08795 or WP_000816232.1 | -
S-Adenosyl-L-methionine:cytochrome-c-L-lysine N6-methyltransferase | Protein N6,N6-dimethyl-L-lysine + S-Adenosyl-L-methionine <-> Protein N6,N6,N6-trimethyl-L-lysine + S-Adenosyl-L-homocysteine | cytosol | - | BC60_RS11815 | -
S-Adenosyl-L-methionine:calmodulin-L-lysine N6-methyltransferase | S-Adenosyl-L-methionine + Calmodulin L-lysine <-> S-Adenosyl-L-homocysteine + Calmodulin N6-methyl-L-lysine + H+ | cytosol | - | BC60_RS11815 | -
S-adenosyl-L-methionine:16-methoxy-2,3-dihydro-3-hydroxytabersonine N-methyltransferase | 16-Methoxy-2,3-dihydro-3-hydroxytabersonine + S-Adenosyl-L-methionine <-> S-Adenosyl-L-homocysteine + Deacetoxyvindoline + H+ | cytosol | - | WP_000805473.1 or BC60_RS00355 | -
S-Adenosyl-L-methionine:5,7,4-trihydroxyflavone 4-O-methyltransferase | S-Adenosyl-L-methionine + Apigenin <-> Acacetin + S-Adenosyl-L-homocysteine + H+ | cytosol | - | WP_000098902.1 or BC60_RS14775 | -
hydroxycinnamoyl-CoA:anthocyanidin 3,5-diglucoside 5-O-glucoside-6-O-hydroxycinnamoyltransferase | Caffeoyl-CoA + Pelargonidin 3,5-di-beta-D-glucoside <-> CoA + H+ + Pelargonidin 3-glucoside 5-caffeoylglucoside | cytosol | - | BC60_RS04055 | -
hydroxycinnamoyl-CoA:anthocyanidin 3,5-diglucoside 5-O-glucoside-6-O-hydroxycinnamoyltransferase | Caffeoyl-CoA + Delphinidin 3,5-diglucoside <-> CoA + Delphinidin 3-glucoside 5-caffoyl-glucoside + H+ | cytosol | - | BC60_RS04055 | -
hydroxycinnamoyl-CoA:anthocyanidin 3,5-diglucoside 5-O-glucoside-6-O-hydroxycinnamoyltransferase | 4-coumaroyl-CoA(4-) + Pelargonidin 3,5-di-beta-D-glucoside <-> Pelargonidin 3-O-beta-D-glucoside 5-O-(6-coumaroyl-beta-D-glucoside) + CoA | cytosol | - | BC60_RS04055 | -
hydroxycinnamoyl-CoA:anthocyanidin 3,5-diglucoside 5-O-glucoside-6-O-hydroxycinnamoyltransferase | 4-coumaroyl-CoA(4-) + Delphinidin 3,5-diglucoside <-> Delphinidin 3-O-beta-D-glucoside 5-O-(6-coumaroyl-beta-D-glucoside) + CoA | cytosol | - | BC60_RS04055 | -
hydroxycinnamoyl-CoA:anthocyanidin 3,5-diglucoside 5-O-glucoside-6-O-hydroxycinnamoyltransferase | Caffeoyl-CoA + Cyanin <-> Cyanidin 3-glucoside 5-caffeoylglucoside + CoA + H+ | cytosol | - | BC60_RS04055 | -
hydroxycinnamoyl-CoA:anthocyanidin 3,5-diglucoside 5-O-glucoside-6-O-hydroxycinnamoyltransferase | 4-coumaroyl-CoA(4-) + Cyanin <-> Cyanidin 3-O-beta-D-glucoside 5-O-(6-coumaroyl-beta-D-glucoside) + CoA | cytosol | - | BC60_RS04055 | -
Kievitone-hydrate hydro-lyase | Kievitone hydrate <-> H2O + Kievitone | cytosol | - | BC60_RS15460 | -
4-Methylumbelliferyl-acetate acylhydrolase | 4-Methylumbelliferyl acetate + H2O <-> Acetate + H+ + Hymecromone | cytosol | - | WP_000801803.1 or BC60_RS22615 | -
Malonyl-CoA:anthranilate N-malonyltransferase | anthranilate + Malonyl-CoA <-> CoA + N-Malonylanthranilate | cytosol | - | BC60_RS00210 or WP_001186649.1 | -
(R)-mandelate:NAD+ 2-oxidoreductase | NAD+ + (R)-Mandelate <-> Benzoylformate + H+ + NADH | cytosol | - | BC60_RS05870 or WP_000799956.1 | -
Orsellinate carboxy-lyase | H+ + Orsellinate <-> CO2 + Orcinol | cytosol | - | WP_000863205.1 | -
quercetin:oxygen 2,3-oxidoreductase (decyclizing) | O2 + Quercetin <-> 2-Protocatechoylphloroglucinolcarboxylate + carbon monoxide | cytosol | - | WP_000639806.1 | -
(R)-(+)-Citronellal:NAD+ Oxidoreductase | H2O + NAD+ + (R)-(+)-Citronellal <-> Citronellate + 2 H+ + NADH | cytosol | - | WP_000799956.1 or BC60_RS05870 | -
(S)-(-)-Citronellal:NAD+ Oxidoreductase | H2O + NAD+ + (S)-3,7-Dimethyloct-6-enal <-> Citronellate + 2 H+ + NADH | cytosol | - | BC60_RS05870 or WP_000799956.1 | -
thiomorpholine-3-carboxylate:NADP+ 5,6-oxidoreductase | NADP+ + Thiomorpholine 3-carboxylate <-> 3,4-Dehydrothiomorpholine-3-carboxylate + H+ + NADPH | cytosol | - | BC60_RS20245 or WP_001028095.1 | -
thiomorpholine-3-carboxylate:NAD+ 5,6-oxidoreductase | NAD+ + Thiomorpholine 3-carboxylate <-> 3,4-Dehydrothiomorpholine-3-carboxylate + H+ + NADH | cytosol | - | BC60_RS20245 or WP_001028095.1 | -
violaxanthin-neoxanthin isomerase (epoxide-opening) | Violaxanthin <-> Neoxanthin | cytosol | - | BC60_RS01030 or BC60_RS21350 | -
violaxanthin-neoxanthin isomerase (epoxide-opening) | 9-cis-Neoxanthin <-> 9-cis-Violaxanthin | cytosol | - | BC60_RS01030 or BC60_RS21350 | -

Genes: BC60_RS08795, WP_000816232.1, BC60_RS11815, BC60_RS04055, BC60_RS15460, WP_000801803.1, BC60_RS22615, BC60_RS00210, WP_001186649.1, WP_000805473.1, BC60_RS00355, BC60_RS05870, WP_000799956.1, WP_000863205.1, WP_000639806.1, WP_000098902.1, BC60_RS14775, BC60_RS20245, WP_001028095.1, BC60_RS01030, BC60_RS21350